# Sulfur cycle - Paramormyrops kingsleyae
KEGG pathway pki01320
Organism: Paramormyrops kingsleyae (Eukaryotes > Animals > Fishes > other Teleostei)
Genes are placed on KEGG's reference pathway by orthology. The organism may not use every step.
Class: Pathway map

[Reactions]
Sulfate => Adenylyl sulfate. ATP + Sulfate <=> Diphosphate + Adenylyl sulfate (R00529, EC 2.7.7.4). Catalysed by 3'-phosphoadenosine 5'-phosphosulfate synthase: papss1 (111837331), papss2b (111853699).
Adenylyl sulfate => 3'-Phosphoadenylyl sulfate. ATP + Adenylyl sulfate <=> ADP + 3'-Phosphoadenylyl sulfate (R00509, EC 2.7.1.25). Catalysed by 3'-phosphoadenosine 5'-phosphosulfate synthase: papss1, papss2b.
